Achromobacter xylosoxidans GCA_001299055.1 (cristalzucsd/Achromobacter_xylosoxidans): Pyruvate metabolism
Organism: Achromobacter xylosoxidans
10 reactions and 12 genes.
The model file names no subsystems; reactions are grouped by the subsystem or pathway that their identifiers have in BiGG, VMH, KEGG or MetaCyc, so a group may be only a fragment of its pathway.

- Acetate + ATP + CoA -> Acetyl-CoA + Diphosphate + AMP in the cytoplasm. Acetyl-CoA synthetase (EC 6.2.1.1), encoded by G_CUI66990__46__1 or G_CUI66405__46__1 or G_CUI65024__46__1 or G_CUJ20105__46__1. Rhea 23179, 23178; KEGG R00235; MetaNetX MNXR95413.
- NAD+ + CoA + Acetaldehyde <-> H+ + Acetyl-CoA + NADH in the cytoplasm. Acetaldehyde dehydrogenase (acetylating) (EC 1.2.1.10), encoded by G_CUJ69502__46__1. Rhea 23290, 23291; KEGG R00228; MetaNetX MNXR95210.
- Acetyl-CoA + Phosphate <-> Acetyl phosphate + CoA in the cytoplasm. Phosphotransacetylase (EC 2.3.1.8), encoded by G_CUI66015__46__1 or G_CUI66015__46__1. Rhea 19521, 19523; KEGG R00230; MetaNetX MNXR103319.
- Acetate + ATP <-> Acetyl phosphate + ADP in the cytoplasm. Acetate kinase (EC 2.7.2.15, 2.7.2.1), encoded by G_CUJ12825__46__1 or G_CUJ12825__46__1. Rhea 11354, 11355; KEGG R00315; MetaNetX MNXR95269.
- 2 Flavodoxin semi oxidized + Pyruvate + CoA <-> 2 Flavodoxin reduced + H+ + Acetyl-CoA + CO2 in the cytoplasm. Pyruvate synthase, no gene assigned. MetaNetX MNXR103064.
- NAD+ + Ethanol <-> H+ + NADH + Acetaldehyde in the cytoplasm. Alcohol dehydrogenase (ethanol) (EC 1.1.1.71, 1.1.1.1), encoded by G_CUJ69502__46__1 or G_CUJ14654__46__1 or G_CUJ10008__46__1. Rhea 25292, 25290; KEGG R00754; MetaNetX MNXR95725.
- H+ + Oxaloacetate -> Pyruvate + CO2 in the cytoplasm. Oxaloacetate decarboxylase (EC 4.1.1.3, 1.1.1.38, 1.1.1.40), encoded by G_CUJ17078__46__1. Rhea 15641, 15642; KEGG R00217; MetaNetX MNXR102097.
- Pyruvate + CoA -> Acetyl-CoA + Formate in the cytoplasm. Pyruvate formate lyase (EC 2.3.1.54), no gene assigned. Rhea 11847, 11845; KEGG R00212; MetaNetX MNXR102514.
- H+ + Formate -> Hydrogen + CO2 in the cytoplasm. Formate-hydrogen lyase, encoded by G_CUI68996__46__1. Rhea 27611, 27610; MetaNetX MNXR99594. Closed in the default model.
- NAD+ + D-Lactate <-> H+ + Pyruvate + NADH in the cytoplasm. D-lactate dehydrogenase (EC 1.1.1.28), encoded by G_CUJ20305__46__1. Rhea 16370, 16371; KEGG R00704; MetaNetX MNXR101037.